# Homologous recombination - Escherichia coli K-12 C3026
KEGG pathway ecoc03440
Organism: Escherichia coli K-12 C3026 (Prokaryotes > Bacteria > Enterobacteria > Escherichia)
The steps and any description are KEGG's general ones. This genome's genes are matched to them by orthology.
Class: Genetic Information Processing > Replication and repair

Homologous recombination (HR) is essential for the accurate repair of DNA double-strand breaks (DSBs), potentially lethal lesions. HR takes place in the late S-G2 phase of the cell cycle and involves the generation of a single-stranded region of DNA, followed by strand invasion, formation of a Holliday junction, DNA synthesis using the intact strand as a template, branch migration and resolution. It is investigated that RecA/Rad51 family proteins play a central role. The breast cancer susceptibility protein Brca2 and the RecQ helicase BLM (Bloom syndrome mutated) are tumor suppressors that maintain genome integrity, at least in part, through HR.

Genes:
- C3026_17235: polyribonucleotide nucleotidyltransferase [K00962; EC 2.7.7.8]
- ruvC (C3026_10610): crossover junction endodeoxyribonuclease RuvC [K01159; EC 3.1.21.10]
- C3026_21895: replicative DNA helicase [K02314; EC 5.6.2.3]
- C3026_23560: DNA replication protein DnaC [K02315]
- dnaG (C3026_16750): DNA primase [K02316; EC 2.7.7.101]
- C3026_23565: DNA replication protein DnaT [K02317]
- C3026_20885: DNA polymerase I [K02335; EC 2.7.7.7]
- dnaE (C3026_00845): DNA polymerase III subunit alpha [K02337; EC 2.7.7.7]
- C3026_20065: DNA polymerase III subunit beta [K02338; EC 2.7.7.7]
- C3026_22975: DNA polymerase III subunit chi [K02339; EC 2.7.7.7]
- holA (C3026_03200): DNA polymerase III subunit delta [K02340; EC 2.7.7.7]
- C3026_06640: DNA polymerase III subunit delta' [K02341; EC 2.7.7.7]
- C3026_01005: DNA polymerase III subunit epsilon [K02342; EC 2.7.7.7]
- C3026_02310: DNA polymerase III subunit gamma/tau [K02343; EC 2.7.7.7]
- C3026_23620: DNA polymerase III subunit psi [K02344; EC 2.7.7.7]
- C3026_10495: DNA polymerase III subunit theta [K02345; EC 2.7.7.7]
- C3026_22695: primosomal replication protein N [K02686]
- C3026_10060: DNA topoisomerase III [K03169; EC 5.6.2.1]
- C3026_01930: DNA repair protein SbcC/Rad50 [K03546]
- C3026_01935: DNA repair protein SbcD/Mre11 [K03547]
- C3026_10595: ATP-dependent DNA helicase RuvB [K03551; EC 5.6.2.4]
- recA (C3026_14860): recombination protein RecA [K03553]
- recX (C3026_14855): regulatory protein [K03565]
- recD (C3026_15480): exonuclease V subunit alpha [K03581; EC 3.1.11.5]
- recB (C3026_15485): exodeoxyribonuclease V subunit beta [K03582; EC 3.1.11.5]
- recC (C3026_15495): exonuclease V subunit gamma [K03583; EC 3.1.11.5]
- recO (C3026_14210): DNA repair protein RecO (recombination protein O) [K03584]
- recF (C3026_20060): DNA replication and repair protein RecF [K03629]
- C3026_14480: DNA repair protein RecN (Recombination protein N) [K03631]
- C3026_20685: ATP-dependent DNA helicase RecQ [K03654; EC 5.6.2.4]
- C3026_19785: ATP-dependent DNA helicase RecG [K03655; EC 5.6.2.4]
- uvrD (C3026_20640): DNA helicase II [K03657; EC 5.6.2.4]
- C3026_21265: primosomal protein N' [K04066; EC 5.6.2.4]
- C3026_02295: primosomal replication protein N'' [K04067]
- recR (C3026_02320): recombination protein RecR [K06187]
- C3026_15860: single-stranded-DNA-specific exonuclease [K07462; EC 3.1.-.-]
